One subsystem of Lactobacillus casei UW4 (Tjmoutinho/Lactobacillus), a genome-scale metabolic model of Lacticaseibacillus casei UW4: 16 reactions and 21 genes.
The model file names no subsystems; reactions are grouped by the subsystem or pathway that their identifiers have in BiGG, VMH, KEGG or MetaCyc, so a group may be only a fragment of its pathway.

1. D-Galactonate hydro-lyase, EC 4.2.1.6
   D-Galactonate => H2O + 2-Dehydro-3-deoxy-D-galactonate  (cytosol)
   Genes: 1051661_._3_._peg_._2569 or 1051661_._3_._peg_._2569

2. UDPglucose 4-epimerase, EC 5.1.3.2
   UDP-glucose <=> UDP-galactose  (cytosol)
   Genes: 1051661_._3_._peg_._1927 or 1051661_._3_._peg_._573

3. UDP-D-galactopyranose furanomutase, EC 5.4.99.9
   UDP-galactose <=> UDP-D-galacto-1,4-furanose  (cytosol)
   Genes: 1051661_._3_._peg_._2018

4. UTP:alpha-D-galactose-1-phosphate uridylyltransferase, EC 2.7.7.10
   UTP + D-Galactose 1-phosphate <=> PPi + UDP-galactose  (cytosol)
   Genes: 1051661_._3_._peg_._574

5. D-Galactose 6-phosphate ketol-isomerase, EC 5.3.1.26
   6-Phospho-D-galactose <=> D-Tagatose 6-phosphate  (cytosol)
   Genes: 1051661_._3_._peg_._587 or 1051661_._3_._peg_._586

6. UTP:D-Tagatose 6-phosphate 1-phosphotransferase, EC 2.7.1.11
   UTP + D-Tagatose 6-phosphate <=> UDP + H+ + D-Tagatose 1,6-biphosphate  (cytosol)
   Genes: 1051661_._3_._peg_._2494

7. CTP:D-Tagatose 6-phosphate 1-phosphotransferase, EC 2.7.1.11
   CTP + D-Tagatose 6-phosphate <=> H+ + CDP + D-Tagatose 1,6-biphosphate  (cytosol)
   Genes: 1051661_._3_._peg_._2494

8. ATP:D-tagatose-6-phosphate 1-phosphotransferase, EC 2.7.1.11, 2.7.1.144, 2.7.1.56
   ATP + D-Tagatose 6-phosphate <=> ADP + H+ + D-Tagatose 1,6-biphosphate  (cytosol)
   Genes: ((1051661_._3_._peg_._2555 or 1051661_._3_._peg_._584) and 1051661_._3_._peg_._1288) or 1051661_._3_._peg_._1302 or 1051661_._3_._peg_._2494 or (1051661_._3_._peg_._2845 or 1051661_._3_._peg_._572)

9. ITP:D-Tagatose 6-phosphate 1-phosphotransferase, EC 2.7.1.11
   ITP + D-Tagatose 6-phosphate <=> H+ + IDP + D-Tagatose 1,6-biphosphate  (cytosol)
   Genes: 1051661_._3_._peg_._2494

10. D-tagatose 1,6-bisphosphate D-glyceraldehyde-3-phosphate-lyase (glycerone-phosphate-forming), EC 4.1.2.40
   D-Tagatose 1,6-biphosphate <=> Glycerone-phosphate + Glyceraldehyde3-phosphate  (cytosol)
   Genes: 1051661_._3_._peg_._2476 or 1051661_._3_._peg_._585

11. a-galactosidase (stachyose), EC 3.2.1.22
   H2O + Stachyose => Galactose + Melitose  (cytosol)
   Genes: 1051661_._3_._peg_._1984 or 1051661_._3_._peg_._976

12. melibiose galactohydrolase, EC 3.2.1.22
   H2O + Melibiose <=> D-Glucose + Galactose  (cytosol)
   Genes: 1051661_._3_._peg_._1984 or 1051661_._3_._peg_._976

13. ATP:D-galactose 1-phosphotransferase, EC 2.7.1.6
   ATP + Galactose <=> ADP + H+ + D-Galactose 1-phosphate  (cytosol)
   Genes: 1051661_._3_._peg_._2845 or 1051661_._3_._peg_._572

14. Raffinose galactohydrolase, EC 3.2.1.22
   H2O + Melitose => Sucrose + Galactose  (cytosol)
   Genes: 1051661_._3_._peg_._1984 or 1051661_._3_._peg_._976

15. sucrose glucohydrolase, EC 3.2.1.10, 3.2.1.20, 3.2.1.48
   H2O + Sucrose => D-Glucose + D-Fructose  (cytosol)
   Genes: (1051661_._3_._peg_._2593 or 1051661_._3_._peg_._895) or 1051661_._3_._peg_._1029

16. rxn03838, EC 3.2.1.22
   H2O + Manninotriose => Galactose + Melibiose  (cytosol)
   Genes: 1051661_._3_._peg_._1984 or 1051661_._3_._peg_._976

Subsystem: Galactose metabolism